Organism: Pseudomonas aeruginosa PAO1
Source: PAMDB

Proteins:
Glycerol-3-phosphate acyltransferase (plsB, PA3673); Phosphatidylserine decarboxylase proenzyme (psd, PA4957)

Metabolites:
Coenzyme A; Dihydroxyacetone phosphate; L-Serine; Carbon dioxide; NADP; NADPH; Pyrophosphate; CDP-DG(18:0/18:0); DG(18:0/18:0/0:0); Hydrogen Ion; PE(18:0/18:0); Cytidine triphosphate; Cytidine monophosphate; Glycerol 3-phosphate; Stearoyl-CoA

Pathway: phospholipid biosynthesis (PE(18:0/18:0))